A KEGG organism pathway
Organism: Francisella tularensis subsp. holarctica OSU18 (Prokaryotes > Bacteria > other Gammaproteobacteria > Francisella)
The steps and any description are KEGG's general ones. This genome's genes are matched to them by orthology.

Reaction sequence 1
(1) D-Fructose 6-phosphate => D-Glucosamine 6-phosphate. L-Glutamine + D-Fructose 6-phosphate <=> L-Glutamate + D-Glucosamine 6-phosphate (R00768, EC 2.6.1.16). Catalysed by glutamine---fructose-6-phosphate transaminase (isomerizing): glmS (FTH_0451), FTH_0852.
(2) D-Glucosamine 6-phosphate => alpha-D-Glucosamine 1-phosphate. alpha-D-Glucosamine 1-phosphate <=> D-Glucosamine 6-phosphate (R02060, EC 5.4.2.10). Catalysed by phosphoglucosamine mutase: mrsA (FTH_1717).
(3) alpha-D-Glucosamine 1-phosphate => N-Acetyl-alpha-D-glucosamine 1-phosphate. Acetyl-CoA + alpha-D-Glucosamine 1-phosphate <=> CoA + N-Acetyl-alpha-D-glucosamine 1-phosphate (R05332, EC 2.3.1.157). Catalysed by bifunctional UDP-N-acetylglucosamine pyrophosphorylase / glucosamine-1-phosphate N-acetyltransferase: glmU (FTH_0450).
(4) N-Acetyl-alpha-D-glucosamine 1-phosphate => UDP-N-acetyl-alpha-D-glucosamine. UTP + N-Acetyl-alpha-D-glucosamine 1-phosphate <=> Diphosphate + UDP-N-acetyl-alpha-D-glucosamine (R00416, EC 2.7.7.23). Catalysed by bifunctional UDP-N-acetylglucosamine pyrophosphorylase / glucosamine-1-phosphate N-acetyltransferase: glmU.
(5) UDP-N-acetyl-alpha-D-glucosamine => UDP-N-acetyl-3-(1-carboxyvinyl)-D-glucosamine. Phosphoenolpyruvate + UDP-N-acetyl-alpha-D-glucosamine <=> UDP-N-acetyl-3-(1-carboxyvinyl)-D-glucosamine + Orthophosphate (R00660, EC 2.5.1.7). Catalysed by UDP-N-acetylglucosamine 1-carboxyvinyltransferase: murA (FTH_0406).
(6) UDP-N-acetyl-3-(1-carboxyvinyl)-D-glucosamine => UDP-N-acetylmuramate. UDP-N-acetylmuramate + NAD+ <=> UDP-N-acetyl-3-(1-carboxyvinyl)-D-glucosamine + NADH + H+ (R03191, EC 1.3.1.98). Catalysed by UDP-N-acetylmuramate dehydrogenase: murB (FTH_0405). Alternatively: UDP-N-acetylmuramate + NADP+ <=> UDP-N-acetyl-3-(1-carboxyvinyl)-D-glucosamine + NADPH + H+ (R03192, EC 1.3.1.98). Catalysed by UDP-N-acetylmuramate dehydrogenase: murB.

Reaction sequence 2
(1) D-Ribulose 5-phosphate => D-Arabinose 5-phosphate. D-Arabinose 5-phosphate <=> D-Ribulose 5-phosphate (R01530, EC 5.3.1.13). Catalysed by arabinose-5-phosphate isomerase: kdsD (FTH_1396).
(2) D-Arabinose 5-phosphate => 3-Deoxy-D-manno-octulosonate 8-phosphate. 3-Deoxy-D-manno-octulosonate 8-phosphate + Orthophosphate <=> Phosphoenolpyruvate + D-Arabinose 5-phosphate + H2O (R03254, EC 2.5.1.55). Catalysed by 2-dehydro-3-deoxyphosphooctonate aldolase (KDO 8-P synthase): kdsA (FTH_1485).
(3) 3-Deoxy-D-manno-octulosonate 8-phosphate => 3-Deoxy-D-manno-octulosonate. 3-Deoxy-D-manno-octulosonate 8-phosphate + H2O <=> 3-Deoxy-D-manno-octulosonate + Orthophosphate (R03350, EC 3.1.3.45). Catalysed by 3-deoxy-D-manno-octulosonate 8-phosphate phosphatase (KDO 8-P phosphatase): kdsC (FTH_1038).
(4) 3-Deoxy-D-manno-octulosonate => CMP-3-deoxy-D-manno-octulosonate. CTP + 3-Deoxy-D-manno-octulosonate <=> Diphosphate + CMP-3-deoxy-D-manno-octulosonate (R03351, EC 2.7.7.38). Catalysed by 3-deoxy-manno-octulosonate cytidylyltransferase (CMP-KDO synthetase): kdsB (FTH_1361).

Reaction sequence 3
(1) UDP-N-acetyl-alpha-D-glucosamine => UDP-N-acetyl-2-amino-2-deoxy-D-glucuronate. UDP-N-acetyl-alpha-D-glucosamine + 2 NAD+ + H2O <=> UDP-N-acetyl-2-amino-2-deoxy-D-glucuronate + 2 NADH + 2 H+ (R00421, EC 1.1.1.136). Catalysed by UDP-N-acetyl-D-glucosamine/UDP-N-acetyl-D-galactosamine dehydrogenase: wecC (FTH_0596).
(2) UDP-N-acetyl-2-amino-2-deoxy-D-glucuronate <=> UDP-N-acetyl-D-galactosaminuronic acid (R08706, EC 5.1.3.45). Catalysed by UDP-N-acetylglucosamine/UDP-N-acetyl-alpha-D-glucosaminouronate 4-epimerase: FTH_0597.
(3) From the substrate of step 1: UDP-N-acetyl-alpha-D-glucosamine <=> UDP-N-acetyl-D-galactosamine (R00418, EC 5.1.3.7). Catalysed by UDP-N-acetylglucosamine/UDP-N-acetyl-alpha-D-glucosaminouronate 4-epimerase: FTH_0597.
(4) UDP-N-acetyl-D-galactosamine => UDP-N-acetyl-D-galactosaminuronic acid. UDP-N-acetyl-D-galactosamine + 2 NAD+ + H2O <=> UDP-N-acetyl-D-galactosaminuronic acid + 2 NADH + 2 H+ (R06894, EC 1.1.1.-). Catalysed by UDP-N-acetyl-D-glucosamine/UDP-N-acetyl-D-galactosamine dehydrogenase: wecC.

Reaction sequence 4
(1) alpha-D-Glucose => alpha-D-Glucose 6-phosphate. ATP + alpha-D-Glucose <=> ADP + alpha-D-Glucose 6-phosphate (R01786, EC 2.7.1.2). Catalysed by glucokinase: glk (FTH_0396); glucokinase: FTH_1250, FTH_1480.
(2) alpha-D-Glucose 6-phosphate => D-Glucose 1-phosphate. D-Glucose 1-phosphate <=> alpha-D-Glucose 6-phosphate (R00959, EC 5.4.2.2). Catalysed by phosphoglucomutase: pgm (FTH_0482).
(3) D-Glucose 1-phosphate => UDP-glucose. UTP + D-Glucose 1-phosphate <=> Diphosphate + UDP-glucose (R00289, EC 2.7.7.9). Catalysed by UTP--glucose-1-phosphate uridylyltransferase: galU (FTH_1320).

Reaction sequence 5
(1) D-Fructose 6-phosphate <=> D-Mannose 6-phosphate. D-Mannose 6-phosphate <=> D-Fructose 6-phosphate (R00772, EC 5.3.1.8). Catalysed by mannose-6-phosphate isomerase: FTH_0376.
(2) D-Mannose 6-phosphate <=> D-Mannose 1-phosphate (R01818, EC 5.4.2.8). Catalysed by phosphomannomutase: manB (FTH_0610).
(3) D-Mannose 1-phosphate => GDP-mannose. GTP + D-Mannose 1-phosphate <=> Diphosphate + GDP-mannose (R00885, EC 2.7.7.13). Catalysed by mannose-1-phosphate guanylyltransferase: manC (FTH_0609).

Reaction sequence 6
(1) alpha-D-Galactose => alpha-D-Galactose 1-phosphate. ATP + alpha-D-Galactose <=> ADP + alpha-D-Galactose 1-phosphate (R01092, EC 2.7.1.6). Catalysed by galactokinase: galK (FTH_1359).
(2) alpha-D-Galactose 1-phosphate => UDP-alpha-D-galactose. UDP-glucose + alpha-D-Galactose 1-phosphate <=> D-Glucose 1-phosphate + UDP-alpha-D-galactose (R00955, EC 2.7.7.12). Catalysed by UDPglucose--hexose-1-phosphate uridylyltransferase: galT (FTH_1358).

Further reactions
UDP-N-acetyl-alpha-D-glucosamine => UDP-2-acetamido-4-dehydro-2,6-dideoxyglucose. UDP-N-acetyl-alpha-D-glucosamine <=> UDP-2-acetamido-4-dehydro-2,6-dideoxyglucose + H2O (R10266, EC 4.2.1.135). Catalysed by UDP-N-acetylglucosamine 4,6-dehydratase: FTH_0592.
Sedoheptulose 7-phosphate <=> D-glycero-beta-D-manno-Heptose 7-phosphate (R05645, EC 5.3.1.28). Catalysed by D-sedoheptulose 7-phosphate isomerase: gmhA (FTH_0064).
D-Glucose 1-phosphate => dTDP-glucose. dTTP + D-Glucose 1-phosphate <=> Diphosphate + dTDP-glucose (R02328, EC 2.7.7.24). Catalysed by glucose-1-phosphate thymidylyltransferase: FTH_0605.
Sedoheptulose 7-phosphate <=> D-glycero-alpha-D-manno-Heptose 7-phosphate (R09769, EC 5.3.1.28). Catalysed by D-sedoheptulose 7-phosphate isomerase: gmhA.
UDP-glucose <=> UDP-alpha-D-galactose (R00291, EC 5.1.3.2). Catalysed by UDP-glucose 4-epimerase: galE (FTH_1393).
D-Glucose 1-phosphate => ADP-glucose. ATP + D-Glucose 1-phosphate <=> Diphosphate + ADP-glucose (R00948, EC 2.7.7.27). Catalysed by glucose-1-phosphate adenylyltransferase: glgC (FTH_0483).
alpha-D-Glucose 6-phosphate <=> D-Fructose 6-phosphate (R13199, EC 5.3.1.9). Catalysed by glucose-6-phosphate isomerase: pgi (FTH_1430).
D-Fructose => D-Fructose 6-phosphate. ATP + D-Fructose <=> ADP + D-Fructose 6-phosphate (R00760, EC 2.7.1.4). Catalysed by fructokinase: FTH_1446.

Name of this pathway: Biosynthesis of nucleotide sugars - Francisella tularensis subsp. holarctica OSU18
KEGG pathway fth01250
Class: Pathway map

Modules complete in this genome
CMP-KDO biosynthesis, ribulose-5P => CMP-KDO (M00063)
UDP-Glc biosynthesis, Glc => UDP-Glc (M00549)
UDP-Gal biosynthesis, Gal => UDP-Gal (M00554)
UDP-GlcNAc biosynthesis, prokaryotes, Fru-6P => UDP-GlcNAc (M00909)
UDP-MurNAc biosynthesis, Fru-6P => UDP-MurNAc (M00995)
UDP-GalNAcA biosynthesis, UDP-GlcNAc => UDP-GalNAcA (M01036)
GDP-Man biosynthesis, Fru-6P => GDP-Man (M01000)
